One subsystem of iPSC_DA (opencobra/cobratoolbox), a genome-scale metabolic model of Homo sapiens: 5 reactions and 5 genes.

1. Alpha-Mannosidase, Lysosomal
   2 H2O + (Alpha-D-Mannosyl)2-Beta-D-Mannosyl-N-Acetylglucosamine => 2 D-Mannose + Beta-1,4-Mannose-N-Acetylglucosamine  (lysosome)
   Genes: MAN2B1

2. Beta-Mannosidase, Lysosomal
   H2O + Beta-1,4-Mannose-N-Acetylglucosamine => D-Mannose + N-Acetyl-D-Glucosamine  (lysosome)
   Genes: MANBA

3. Alpha-Fucosidase, Extracellular
   H2O + Pa6 => L-Fucose + De-Fuc Form Of Pa6  (extracellular space)
   Genes: FUCA2

4. Alpha-Fucosidase, Lysosomal
   H2O + Pa6 => L-Fucose + De-Fuc Form Of Pa6  (lysosome)
   Genes: FUCA1

5. Glycosylasparaginase, Lysosomal
   H2O + De-Fuc Form Of Pa6 => Protein Asparagine + De-Fuc Form Of Pa6 (Wo Peptide Linkage)  (lysosome)
   Genes: AGA

Genes: MAN2B1, MANBA, FUCA2, FUCA1, AGA

Subsystem: N-glycan degradation